Gut microbiome atlas model msp_1040c: Glutathione metabolism
Organism: Colibacter massiliensis (metagenomic species pangenome msp_1040c)
7 reactions.
The model file names no subsystems; reactions are grouped by the subsystem or pathway that their identifiers have in BiGG, VMH, KEGG or MetaCyc, so a group may be only a fragment of its pathway.

1. Glutathione:hydrogen-peroxide oxidoreductase (rxn00205), EC 1.11.1.9
   H2O2 + 2 GSH -> 2 H2O + Oxidized glutathione  (cytosol)

2. glutathione hydralase (periplasmic) (rxn00350), EC 2.3.2.2, 3.4.11.4
   H2O + GSH <-> L-Glutamate + Cys-Gly  (cytosol)

3. membrane alanyl aminopeptidase (rxn00650), EC 3.4.11.2, 3.4.11.1, 3.4.11.23, 3.4.13.3
   H2O + Cys-Gly <-> Glycine + L-Cysteine  (cytosol)

4. (5-Glutamyl)-peptide:amino-acid 5-glutamyltransferase (rxn05952), EC 2.3.2.2
   GSH + L-Amino acid <-> Cys-Gly + (5-L-Glutamyl)-L-amino acid  (cytosol)

5. S-adenosylmethioninamine:cadaverine 3-aminopropyltransferase (rxn12049), EC 2.5.1.16
   S-Adenosylmethioninamine + Cadaverine -> H+ + 5-Methylthioadenosine + Aminopropylcadaverine  (cytosol)

6. 2'-deoxyribonucleoside-diphosphate:tryparedoxin-disulfide (rxn12053), EC 1.17.4.1
   H2O + 2'-Deoxyribonucleoside diphosphate + Tryparedoxin disulfide -> 2 H+ + Ribonucleoside diphosphate + Tryparedoxin  (cytosol)

7. 2'-deoxyribonucleoside-diphosphate:trypanothione-disulfide (rxn12054), EC 1.17.4.1
   TSH + Ribonucleoside diphosphate -> H2O + TSST + 2'-Deoxyribonucleoside diphosphate  (cytosol)